78346.0 (lanl/friendlyNets), a genome-scale metabolic model of Bifidobacterium ruminantium: subsystems with one or two reactions
The model file names no subsystems; reactions are grouped by the subsystem or pathway that their identifiers have in BiGG, VMH, KEGG or MetaCyc, so a group may be only a fragment of its pathway.

S-adenosyl-L-methionine cycle I
1. S-ribosylhomocysteine lyase, EC 4.4.1.21
   S-Ribosylhomocysteine -> Homocysteine + 4-5-dihydroxy-2-3-pentanedione  (cytosol)
   Genes: MBM6746039.1

Pentose and glucuronate interconversions
1. UTP:alpha-D-glucose-1-phosphate uridylyltransferase, EC 2.7.7.9
   UTP + Glucose-1-phosphate -> PPi + UDP-glucose  (cytosol)
   Genes: MBM6747593.1
2. UDP-glucose:NAD+ 6-oxidoreductase, EC 1.1.1.22
   2 NAD + UDP-glucose + H2O <-> 2 NADH + UDPglucuronate + 3 H+  (cytosol)
   Genes: MBM6746911.1

(aminomethyl)phosphonate degradation
1. diphosphate phosphohydrolase, EC 3.6.1.1
   H2O + PPi -> 2 Phosphate + H+  (cytosol)
   Genes: MBM6746860.1

Taurine and hypotaurine metabolism
1. ATP:acetate phosphotransferase, EC 2.7.2.1, 2.7.2.15
   Acetate + ATP <-> Acetylphosphate + ADP  (cytosol)
   Genes: MBM6745813.1
2. acetyl-CoA:phosphate acetyltransferase, EC 2.3.1.8
   Phosphate + Acetyl-CoA <-> CoA + Acetylphosphate  (cytosol)
   Genes: MBM6745814.1

Inositol phosphate metabolism
1. 1D-myo-Inositol 1-phosphate phosphohydrolase, EC 3.1.3.25
   Inositol 1-phosphate + H2O -> L-Inositol + Phosphate  (cytosol)
   Genes: MBM6745971.1
2. 1D-myo-Inositol 4-phosphate phosphohydrolase, EC 3.1.3.25
   Inositol 4-phosphate + H2O -> Phosphate + L-Inositol  (cytosol)
   Genes: MBM6745971.1

sporopollenin precursors biosynthesis
1. lauroyl-CoA hydrolase, EC 3.1.2.2
   Lauroyl-CoA + H2O -> CoA + H+ + ddca  (cytosol)
   Genes: MBM6746111.1

Phenylalanine metabolism
1. acetaldehyde:NAD+ oxidoreductase (CoA-acetylating), EC 1.2.1.10
   Acetaldehyde + NAD + CoA <-> NADH + Acetyl-CoA + H+  (cytosol)
   Genes: MBM6746961.1 or MBM6746198.1 or MBM6746961.1 or MBM6746198.1
2. L-Phenylalanine:2-oxoglutarate aminotransferase, EC 2.6.1.1, 2.6.1.5, 2.6.1.57
   2-Oxoglutarate + L-Phenylalanine <-> L-Glutamate + Phenylpyruvate  (cytosol)
   Genes: MBM6747529.1 or MBM6746243.1 or MBM6747529.1 or MBM6746021.1 or MBM6746264.1 or MBM6746630.1

Fatty Acid Degradation
1. Acetyl-CoA:acetyl-CoA C-acetyltransferase, EC 2.3.1.9
   2 Acetyl-CoA <-> Acetoacetyl-CoA + CoA  (cytosol)
   Genes: MBM6746919.1

Methane metabolism
1. D-Fructose-1,6-bisphosphate 1-phosphohydrolase, EC 3.1.3.11
   D-fructose-1,6-bisphosphate + H2O -> D-fructose-6-phosphate + Phosphate  (cytosol)
   Genes: MBM6747337.1
2. D-fructose-1,6-bisphosphate D-glyceraldehyde-3-phosphate-lyase (glycerone-phosphate-forming), EC 4.1.2.13
   D-fructose-1,6-bisphosphate <-> Glycerone-phosphate + Glyceraldehyde3-phosphate  (cytosol)
   Genes: MBM6746939.1

L-lysine biosynthesis I
1. L-Aspartate-4-semialdehyde hydro-lyase (adding pyruvate and cyclizing), EC 4.2.1.52
   L-Aspartate4-semialdehyde + Pyruvate -> Dihydrodipicolinate + 2 H2O + H+  (cytosol)
   Genes: MBM6747161.1

glycerol degradation I
1. glycerol transport in/out via diffusion reversible
   Glycerol [cytosol] <-> Glycerol [extracellular space]
   Genes: MBM6746890.1

Riboflavin metabolism
1. ATP:riboflavin 5'-phosphotransferase, EC 2.7.1.26
   Riboflavin + ATP -> FMN + ADP + H+  (cytosol)
   Genes: MBM6746162.1
2. ATP:FMN adenylyltransferase, EC 2.7.7.2
   ATP + FMN -> FAD + PPi  (cytosol)
   Genes: MBM6746162.1

Lipoic acid metabolism
1. ATP:lipoate adenylyltransferase, EC 2.7.7.63
   Lipoate + ATP -> Lipoyl-AMP + PPi  (cytosol)
   Genes: MBM6747122.1
2. ATP:lipoate adenylyltransferase, EC 2.7.7.63
   (R)-Lipoic acid + ATP -> PPi + Lipoyl-AMP  (cytosol)
   Genes: MBM6747122.1

Nitrogen metabolism
1. carbonate hydro-lyase (carbon-dioxide-forming), EC 4.2.1.1
   H+ + H2CO3 <-> H2O + CO2  (cytosol)
   Genes: MBM6746993.1
2. carbamate hydro-lyase, EC 3.5.1.110, 4.2.1.104
   Carbamate + 2 H+ -> CO2 + NH3  (cytosol)

Aminoacyl-tRNA biosynthesis
1. L-Proline:tRNA(Pro) ligase (AMP-forming), EC 6.1.1.15
   tRNA(Pro) + ATP + L-Proline -> L-Prolyl-tRNA(Pro) + PPi + AMP + 2 H+  (cytosol)
   Genes: MBM6746076.1

Fructose and mannose metabolism
1. D-Fructose 1-phosphate D-glyceraldehyde-3-phosphate-lyase, EC 4.1.2.13
   D-fructose-1-phosphate <-> D-Glyceraldehyde + Glycerone-phosphate  (cytosol)
   Genes: MBM6746939.1
2. D-Glucitol:NAD+ 2-oxidoreductase, EC 1.1.1.124, 1.1.1.138, 1.1.1.14
   Sorbitol + NAD <-> NADH + H+ + D-Fructose  (cytosol)
   Genes: MBM6746201.1

glycerol degradation V
1. Phosphoenolpyruvate:glycerone phosphotransferase, EC 2.7.1.121
   Glycerone + Phosphoenolpyruvate <-> Pyruvate + Glycerone-phosphate  (cytosol)
   Genes: MBM6747031.1

Glutathione metabolism
1. L-cysteinylglycine dipeptidase, EC 3.4.11.1, 3.4.11.2, 3.4.11.23
   H2O + Cys-Gly <-> Glycine + L-Cysteine  (cytosol)
   Genes: MBM6746073.1 or MBM6747163.1

heterolactic fermentation
1. rxn11040, EC 1.1.1.343, 1.1.1.44
   6-Phospho-D-gluconate + NAD -> NADH + CO2 + D-Ribulose5-phosphate  (cytosol)
   Genes: MBM6745882.1

ATP biosynthesis
1. F(1)-ATPase, EC 3.6.3.14, 7.1.2.2
   ADP [cytosol] + Phosphate [cytosol] + 4 H+ [extracellular space] <-> H2O [cytosol] + ATP [cytosol] + 3 H+ [cytosol]
   Genes: MBM6746854.1 or MBM6746856.1 or MBM6746855.1 or (MBM6746853.1 and MBM6746850.1 and MBM6746851.1 and MBM6746849.1 and MBM6746852.1)

Tyrosine metabolism
1. 4-fumarylacetoacetate fumarylhydrolase, EC 3.7.1.2
   Acetoacetate + H+ + Fumarate <-> Fumarylacetoacetate + H2O  (cytosol)
   Genes: MBM6746881.1
2. L-tyrosine:pyruvate aminotransferase, EC 2.6.1.58
   Pyruvate + L-Tyrosine -> L-Alanine + p-hydroxyphenylpyruvate  (cytosol)

D-Alanine metabolism
1. alanine racemase, EC 5.1.1.1
   L-Alanine <-> D-Alanine  (cytosol)
   Genes: MBM6746036.1
2. D-AlanineD-Alanine ligase (ADP-forming), EC 6.3.2.4
   ATP + 2 D-Alanine -> ADP + Phosphate + H+ + Ala-Ala  (cytosol)
   Genes: MBM6747539.1

Butanoate metabolism
1. Acetoacetate:CoA ligase (AMP-forming), EC 6.2.1.16
   ATP + CoA + Acetoacetate -> PPi + AMP + H+ + Acetoacetyl-CoA  (cytosol)
   Genes: MBM6746836.1 or MBM6745887.1 or MBM6746652.1 or MBM6745776.1 or MBM6746657.1

Biosynthesis of unsaturated fatty acids
1. Stearoyl-CoA hydrolase, EC 3.1.2.2
   strcoa + H2O -> CoA + H+ + ocdca  (cytosol)
   Genes: MBM6746111.1

Sulfur metabolism
1. adenosine 3',5'-bisphosphate,sulfite:oxidized-thioredoxin oxidoreductase (3'-phosphoadenosine-5'-phosphosulfate -forming), EC 1.8.4.8
   3-phosphoadenylylsulfate + trdrd -> Adenosine 3-5-bisphosphate + H+ + Sulfite + trdox  (cytosol)
   Genes: MBM6747113.1

enterobacterial common antigen biosynthesis
1. UDP-N-acetyl-D-glucosamine:undecaprenyl-phosphate N-acetyl-D-glucosamine phosphotransferase, EC 2.7.8.33
   UDP-N-acetylglucosamine + Undecaprenylphosphate <-> Undecaprenyl diphospho N-acetyl-glucosamine + UMP  (cytosol)
   Genes: MBM6746082.1

aerobic respiration I (cytochrome c)
1. fumarate reductase complex (i.e. FRD, involved in anaerobic respiration, repressed in aerobic respiration), EC 1.3.5.1, 1.3.99.1
   Succinate + Ubiquinone-8 <-> Fumarate + Ubiquinol-8  (cytosol)
   Genes: MBM6745928.1 or MBM6745927.1

Fatty acid elongation
1. Palmitoyl-CoA hydrolase, EC 3.1.2.2, 3.1.2.22
   H2O + Palmitoyl-CoA -> CoA + H+ + Palmitate  (cytosol)
   Genes: MBM6746111.1

Glyoxylate and dicarboxylate metabolism
1. 2-Phosphoglycolate phosphohydrolase, EC 3.1.3.18
   2-Phosphoglycolate + H2O -> Glycolate + Phosphate  (cytosol)
   Genes: MBM6747588.1

Benzoate degradation
1. 4-Carboxymuconolactone carboxy-lyase, EC 4.1.1.44
   4-Carboxymuconolactone + H+ -> 3-oxoadipate-enol-lactone + CO2  (cytosol)
   Genes: MBM6746772.1 or MBM6746104.1

long-chain fatty acid activation
1. acyl-coenzyme A ligase, EC 6.2.1.3
   ATP + CoA + ocdca -> PPi + AMP + H+ + strcoa  (cytosol)
   Genes: MBM6746836.1 or MBM6745887.1 or MBM6746652.1 or MBM6745776.1 or MBM6746657.1
2. acyl-coenzyme A ligase, EC 6.2.1.3
   ATP + CoA + Myristic acid -> PPi + AMP + H+ + Myristoyl-CoA  (cytosol)
   Genes: MBM6746836.1 or MBM6745887.1 or MBM6746652.1 or MBM6745776.1 or MBM6746657.1

Glycerolipid metabolism
1. Glycerol:NAD+ oxidoreductase, EC 1.1.1.-, 1.1.1.1, 1.1.1.21
   NAD + Glycerol <-> NADH + H+ + D-Glyceraldehyde  (cytosol)
   Genes: MBM6746961.1 or MBM6746198.1

Aminobenzoate degradation
1. 4-Nitrophenyl phosphate phosphohydrolase, EC 3.1.3.1, 3.1.3.2, 3.1.3.41
   4-Nitrophenyl phosphate + H2O -> PNP + Phosphate  (cytosol)
   Genes: MBM6746719.1 or MBM6747315.1

superpathway of histidine, purine, and pyrimidine biosynthesis
1. (S)-dihydroorotate:quinone oxidoreductase, EC 1.3.3.1, 1.3.5.2
   S-Dihydroorotate + Ubiquinone-8 -> Orotate + Ubiquinol-8  (cytosol)
   Genes: MBM6747544.1

superpathway of purine nucleotides de novo biosynthesis II
1. glycinamide ribonucleotide transformylase, EC 2.1.2.-
   ATP + Formate + GAR -> ADP + Phosphate + H+ + N-Formyl-GAR  (cytosol)
   Genes: MBM6745995.1

pentose phosphate pathway (oxidative branch) I
1. D-glucose-6-phosphate:NADP+ 1-oxidoreductase, EC 1.1.1.363, 1.1.1.49
   NADP + D-glucose-6-phosphate <-> NADPH + H+ + 6-phospho-D-glucono-1-5-lactone  (cytosol)
   Genes: MBM6745879.1

thiazole biosynthesis II (aerobic bacteria)
1. ATP:[ThiS] adenylyltransferase, EC 2.7.7.73, 2.7.7.M15
   Adenylated-ThiS-Proteins + PPi -> ATP + C-terminal Gly-Gly residue  (cytosol)
   Genes: MBM6747100.1
2. thiazole synthase, EC 2.8.1.10
   (2R,5Z)-4-methyl-5-[2-(phosphonatooxy)ethylidene]-2,5-dihydro-1,3-thiazole-2-carboxylate + C-terminal Gly-Gly residue + 2 H2O + H+ -> Iminoglycine + C-terminal Gly-NH-CH(2)-C(O)SH residue + 1-deoxy-D-xylulose5-phosphate  (cytosol)
   Genes: MBM6747101.1

biotin biosynthesis I
1. 3-oxo-pimeloyl-[acp] methyl ester reductase, EC 1.1.1.100
   3-Ketopimeloyl-ACP-methyl-esters + NADPH + H+ <-> 3-hydroxypimeloyl-ACP-methyl-esters + NADP  (cytosol)
   Genes: MBM6746749.1

pyruvate fermentation to acetate and lactate I
1. pyruvate:NAD+ 2-oxidoreductase (CoA-acetylating), EC 1.2.1.-, 1.2.1.M10, 1.2.4.1
   NAD + CoA + Pyruvate -> NADH + CO2 + Acetyl-CoA  (cytosol)
   Genes: MBM6746409.1

methylerythritol phosphate pathway I
1. rxn43581_c0, EC 1.17.7.3
   Oxidized-flavodoxins + H2O + 1-Hydroxy-2-methyl-2-butenyl 4-diphosphate <-> Reduced-flavodoxins + 2 H+ + 2-C-methyl-D-erythritol2-4-cyclodiphosphate  (cytosol)
   Genes: MBM6747207.1

glucosylglycerate biosynthesis I
1. alpha-D-glucosyl-3-phospho-D-glycerate phosphohydrolase, EC 3.1.3.85
   (2R)-2-(alpha-D-Glucopyranosyloxy)-3-(phosphonooxy)propanoate + H2O <-> (2R)-2-(alpha-D-glucopyranosyloxy)-3-hydroxypropanoate + Phosphate  (cytosol)
   Genes: MBM6746756.1

glycogen degradation I
1. maltodextrin phosphorylase, EC 2.4.1.1
   Phosphate + Maltotetraose -> Glucose-1-phosphate + Amylotriose  (cytosol)
   Genes: MBM6746984.1

Lysine degradation
1. 6-Amino-2-oxohexanoate cyclation
   2-Oxo-6-aminocaproate -> delta1-Piperideine-2-carboxylate + H2O + H+  (cytosol)

Tryptophan metabolism
1. rxn02989
   2-Amino-3-carboxymuconate semialdehyde -> H2O + Quinolinate  (cytosol)

L-lysine degradation VII
1. RXN-8243
   H2O2 + 2-Oxo-6-aminocaproate -> 5-Aminopentanoate + H2O + CO2  (cytosol)

poly(ribitol phosphate) wall teichoic acid biosynthesis I (B. subtilis)
1. UDP-N-acetyl-D-mannosamine:N-acetyl-beta-D-glucosaminyldiphosphoundecaprenol beta-1,4-N-acetylmannosaminyltransferase, EC 2.4.1.187
   UDP-N-acetyl-D-mannosamine + Undecaprenyl diphospho N-acetyl-glucosamine -> N-Acetyl-beta-D-mannosaminyl-1,4-N-acetyl-D- glucosaminyldiphosphoundecaprenol + UDP  (cytosol)

rubber biosynthesis
1. Farnesyl diphosphate:Isopentenyl diphosphate farnesyl cistransferase, EC 2.5.1.-
   Isopentenyldiphosphate + Farnesyldiphosphate -> trans,trans,cis-Geranylgeranyl diphosphate + PPi + H+  (cytosol)

beta-Alanine metabolism
1. L-aspartate 1-carboxy-lyase (beta-alanine-forming), EC 4.1.1.11, 4.1.1.15
   L-Aspartate + H+ -> beta-Alanine + CO2  (cytosol)

pyridoxal 5'-phosphate biosynthesis II
1. pyridoxal 5'-phosphate synthase (glutamine hydrolyzing), EC 4.3.3.6
   L-Glutamine + ribose-5-phosphate + Glyceraldehyde3-phosphate -> 3 H2O + Phosphate + Pyridoxal phosphate + L-Glutamate + H+  (cytosol)

UDP-N-acetylmuramoyl-pentapeptide biosynthesis III (meso-diaminopimelate containing)
1. rxn47267_c0, EC 6.3.2.aa
   ATP + L-Glutamate + UDP-N-acetylmuramoyl-L-alanine -> UDP-N-acetyl-alpha-D-muramoyl-L-alanyl-L-glutamate + ADP + Phosphate + H+  (cytosol)
2. rxn41387_c0, EC 5.1.1.e
   H2O + ATP + UDP-N-acetyl-alpha-D-muramoyl-L-alanyl-L-glutamate -> PPi + AMP + 2 H+ + UDP-N-acetylmuramoyl-L-alanyl-D-glutamate  (cytosol)

L-methionine biosynthesis I
1. rxn41492_c0
   Dehydroalanine -> 2-iminiopropanoate  (cytosol)
2. rxn44493_c0
   H2O + 2-iminiopropanoate -> NH3 + Pyruvate  (cytosol)

L-cysteine degradation II
1. rxn47875_c0
   L-Cysteine -> H+ + H2S + Dehydroalanine  (cytosol)